AGORA2 Staphylococcus epidermidis NIH051475: Lysine metabolism
Organism: Staphylococcus epidermidis NIH051475
13 reactions and 20 genes.

reaction | equation | compartment | EC | gene rule | PMID
ACCOALYS2: Lysine biosynthesis AAA pathway 2/AcetylCoA to Lysine | N2-Acetyl-L-aminoadipyl-delta-phosphate + NADPH => N2-Acetyl-L-aminoadipate semialdehyde + NADP+ + phosphate | cytosol | - | HMPREF1385_RS07795 or WP_002446405.1 | -
CELYSOR: N2-(D-1-carboxylethyl)-L-lysine:NADP+ oxidoreductase (L-lysine-forming) | H2O + Lysopine + NADP+ <=> H+ + L-lysine + NADPH + Pyruvate | cytosol | - | proC or HMPREF1385_RS07290 | -
LYSDC: lysine decarboxylase | H+ + L-lysine => 1,5-Diaminopentane + CO2 | cytosol | 4.1.1.18 | HMPREF1385_RS00420 | -
4HTHDS: 4-hydroxy-tetrahydrodipicolinate synthase | L-Aspartate 4-semialdehyde + Pyruvate <=> 4-hydroxy-tetrahydrodipicolinate + H2O + H+ | cytosol | - | 1155130.3.819.peg | -
4HTHDR: 4-hydroxy-tetrahydrodipicolinate reductase | 4-hydroxy-tetrahydrodipicolinate + H+ + NADH <=> H2O + NAD+ + 2,3,4,5-Tetrahydrodipicolinate | cytosol | - | 1155130.3.820.peg | -
26DAPLLATi: L,L-diaminopimelate aminotransferase (irreversible) | L-glutamate + H2O + H+ + 2,3,4,5-Tetrahydrodipicolinate => LL-2,6-Diaminoheptanedioate + 2-Oxoglutarate | cytosol | - | 1155130.3.821.peg | -
DAPE: diaminopimelate epimerase | LL-2,6-Diaminoheptanedioate <=> meso-2,6-Diaminoheptanedioate | cytosol | 5.1.1.7 | HMPREF1385_RS07770 or cntK | -
DAPDC: diaminopimelate decarboxylase | meso-2,6-Diaminoheptanedioate + H+ => CO2 + L-lysine | cytosol | 4.1.1.20 | 1155130.3.1088_21.peg or 1155130.3.2018.peg or 1155130.3.760_21.peg | -
ACEDIPIT: Acetyl-L,L-diaminopimelate aminotransferase | 2-Oxoglutarate + N6-Acetyl-LL-2,6-diaminoheptanedioate <=> N Acetyl L 2 amino 6 oxopimelate + L-glutamate | cytosol | 2.6.1.- | 1155130.3.33.peg or 1155130.3.822.peg | -
DAHAM: D-2,6-Diaminohexanoic acid 5,6-aminomutase | D-lysine <=> 2,5-Diaminohexanoate | cytosol | - | EQW00_RS04975 or hemL | -
DAPDAi: N-acetyl-L,L-diaminopimelate deacetylase irreversible | H2O + N6-Acetyl-LL-2,6-diaminoheptanedioate => LL-2,6-Diaminoheptanedioate + Acetate | cytosol | - | 1155130.3.823_18.peg | -
DLYSAT: D-Lysine:2-oxocarboxylate aminotransferase | 2-Oxocarboxylate + D-lysine <=> 6-amino-2-oxohexanoic acid + D-Amino acid + H+ | cytosol | - | dat | -
r0396: rxn01421 | 2-oxoadipate(2-) + NAD+ + Ammonium <=> 2-aminomuconate(2-) + H2O + H+ + NADH | cytosol | - | WP_002438089.1 | -